iMF721 4 April 2014 (combogenomics/SyntheticMicrobialLoop): Fatty Acid Degradation
Organism: an organism or community that the file does not name
5 reactions and 13 genes.
The model file names no subsystems; reactions are grouped by the subsystem or pathway that their identifiers have in BiGG, VMH, KEGG or MetaCyc, so a group may be only a fragment of its pathway.

- NAD + (S)-3-Hydroxybutyryl-CoA <-> NADH + H+ + Acetoacetyl-CoA in the cytosol. (S)-3-Hydroxybutanoyl-CoA:NAD+ oxidoreductase (EC 1.1.1.35), encoded by PSHAa0011 and PSHAa0967 and PSHAa0399 and PSHAa1458.
- 2 Acetyl-CoA <-> CoA + Acetoacetyl-CoA in the cytosol. Acetyl-CoA:acetyl-CoA C-acetyltransferase (EC 2.3.1.9), encoded by (PSHAa0010) or (PSHAa1454) or (PSHAa0908 and PSHAa2128).
- (S)-3-Hydroxybutyryl-CoA <-> (R)-3-Hydroxybutanoyl-CoA in the cytosol. (S)-3-Hydroxybutanoyl-CoA 3-epimerase (EC 5.1.2.3), encoded by PSHAa0011 and PSHAa0967.
- (S)-3-Hydroxybutyryl-CoA <-> H2O + Crotonyl-CoA in the cytosol. (S)-3-Hydroxybutanoyl-CoA hydro-lyase (EC 4.2.1.17), encoded by (PSHAa0717 and PSHAa0903 and PSHAa0905) or (PSHAa0011 and PSHAa0967) or (PSHAa2481).
- FAD + Butyryl-CoA <-> Crotonyl-CoA + FADH2 in the cytosol. Butanoyl-CoA:oxygen 2-oxidoreductase (EC 1.3.3.6), encoded by PSHAa1452.